Streptomycin biosynthesis in Acetivibrio thermocellus ATCC 27405
Subsystem of KBase model GCF_000015865.1, a genome-scale metabolic model of Acetivibrio thermocellus ATCC 27405. It holds 3 reactions and 3 genes.
The model file names no subsystems; reactions are grouped by the subsystem or pathway that their identifiers have in BiGG, VMH, KEGG or MetaCyc, so a group may be only a fragment of its pathway.

- dTDPglucose => H2O + dTDP-4-oxo-6-deoxy-D-glucose in the cytosol. dTDPglucose 4,6-hydro-lyase (EC 4.2.1.46), encoded by CTHE_RS05635.
- dTDP-4-oxo-6-deoxy-D-glucose <=> dTDP-4-oxo-L-rhamnose in the cytosol. dTDP-4-dehydro-6-deoxy-D-glucose 3,5-epimerase (EC 5.1.3.13), encoded by rfbC [CTHE_RS07095] and rfbC [CTHE_RS13365].
- ATP + D-Glucose <=> ADP + H+ + D-glucose-6-phosphate in the cytosol. ATP:D-glucose 6-phosphotransferase (EC 2.7.1.1, 2.7.1.2), encoded by CTHE_RS15325.